Nicotinate and nicotinamide metabolism in an organism or community that the file does not name
Subsystem of allOutput (diCenzo-GC/S_meliloti_pSymA_swapping), a genome-scale metabolic model of an organism or community that the file does not name. It holds 14 reactions and 18 genes.
The model file names no subsystems; reactions are grouped by the subsystem or pathway that their identifiers have in BiGG, VMH, KEGG or MetaCyc, so a group may be only a fragment of its pathway.

- NAD + ATP <-> NADP + ADP in the cytosol. ATP:NAD+ 2'-phosphotransferase (EC 2.7.1.23), encoded by Annotation_Ak83.CDS.11942 or (Annotation_Ak83.CDS.8996 or Annotation_Ak83.CDS.9056).
- NAD + NADPH <-> NADH + NADP in the cytosol. NADPH:NAD+ oxidoreductase (B-specific) (EC 1.6.1.1, 1.6.1.2, 1.6.1.3), encoded by (Annotation_Ak83.CDS.13724 or Annotation_Ak83.CDS.13723) or Annotation_Ak83.CDS.13722 or Annotation_Ak83.CDS.12452.
- O2 + L-Aspartate -> H+ + H2O2 + Iminoaspartate in the cytosol. L-aspartate oxidase (EC 1.4.3.16), encoded by Annotation_Ak83.CDS.11706.
- Glycerone-phosphate + Iminoaspartate -> 2 H2O + H+ + Phosphate + Quinolinate in the cytosol. quinolinate synthase (EC 2.5.1.72), encoded by Annotation_Ak83.CDS.11705.
- 2 H+ + PRPP + Quinolinate -> PPi + CO2 + Nicotinate ribonucleotide in the cytosol. Nicotinate-nucleotide:pyrophosphate phosphoribosyltransferase (EC 2.4.2.19), encoded by Annotation_Ak83.CDS.11707.
- PPi + Nicotinate ribonucleotide <-> H+ + PRPP + Niacin in the cytosol. Nicotinate D-ribonucleotide:pyrophosphate phosphoribosyltransferase (EC 2.4.2.11), encoded by Annotation_Ak83.CDS.11042.
- Phosphate + Nicotinate D-ribonucleoside <-> Ribose 1-phosphate + Niacin in the cytosol. Nicotinate D-ribonucleoside:orthophosphate ribosyltransferase (EC 2.4.2.1), encoded by Annotation_Ak83.CDS.11380 or Annotation_Ak83.CDS.14271.
- Phosphate + N-Ribosylnicotinamide <-> Ribose 1-phosphate + Nicotinamide in the cytosol. N-Ribosylnicotinamide:orthophosphate ribosyltransferase (EC 2.4.2.1), encoded by Annotation_Ak83.CDS.11380 or Annotation_Ak83.CDS.14271.
- H2O + Nicotinamide -> NH3 + Niacin in the cytosol. Nicotinamide amidohydrolase (EC 3.5.1.19, 3.5.1.4), encoded by Annotation_Ak83.CDS.3804.
- ATP + Nicotinate ribonucleotide <-> PPi + Deamido-NAD in the cytosol. ATP:nicotinamide-nucleotide adenylyltransferase (EC 2.7.7.1, 2.7.7.18), encoded by Annotation_Ak83.CDS.13966.
- ATP + NH3 + Deamido-NAD -> NAD + PPi + AMP in the cytosol. Deamino-NAD+:ammonia ligase (AMP-forming) (EC 6.3.1.5, 6.3.5.1), encoded by Annotation_Ak83.CDS.9859 or Annotation_Ak83.CDS.12569.
- H2O + ATP + L-Glutamine + Deamido-NAD -> NAD + PPi + L-Glutamate + AMP in the cytosol. Deamido-NAD+:L-glutamine amido-ligase (AMP-forming) (EC 6.3.5.1), encoded by Annotation_Ak83.CDS.12569.
- H2O + Nicotinate ribonucleotide -> H+ + Phosphate + Nicotinate D-ribonucleoside in the cytosol. Nicotinate D-ribonucleotide phosphohydrolase (EC 3.1.3.5), encoded by Annotation_Ak83.CDS.13665.
- H2O + Nicotinamide ribonucleotide -> H+ + Phosphate + N-Ribosylnicotinamide in the cytosol. Nicotinamide ribonucleotide phosphohydrolase (EC 3.1.3.5), encoded by Annotation_Ak83.CDS.13665.